Isolated in an organism that the file does not name (part 4 of 5)
Subsystem of ecMouseGEM_batch (ecModels, model), a genome-scale metabolic model of an organism that the file does not name. It holds 1343 reactions and 932 genes.

- pmet_MA-R09577 + 1.4172e-05 prot_Q62312 + 1.4172e-05 prot_Q64729 => ADP + phosphoprotein in the cytosol. (No1), encoded by Tgfbr1 and Tgfbr2.
- H2O + phosphoprotein => pmet_MA-R09578 in the cytosol. (arm), encoded by Cdkn3 or Ctdp1 or Ctdsp1 or Ctdsp2 or Ctdspl or Dusp1 or Dusp10 or Dusp11 or Dusp12 or Dusp13 or Dusp14 or Dusp15 or Dusp16 or Dusp18 or Dusp19 or Dusp2 or Dusp21 or Dusp22 or Dusp23 or Dusp26 or Dusp28 or Dusp3 or Dusp4 or Dusp5 or Dusp6 or Dusp7 or Dusp8 or Dusp9 or Epm2a or Ilkap or Pgam5 or Phlpp1 or Phlpp2 or Ppef1 or Ppef2 or Ppm1a or Ppm1b or Ppm1d or Ppm1e or Ppm1f or Ppm1g or Ppm1k or Ppm1m or Ppp1ca or Ppp1cb or Ppp1ccb or Ppp1r1a or Ppp1r1b or Ppp1r2 or Ppp1r3a or Ppp1r3c or Ppp2r1b or Ppp2r2b or Ppp2r2c or Ppp2r3a or Ppp2r3d or Ppp3cb or Ppp3cc or Ppp3r2 or Ppp4c or Ppp5c or Ppp6c or Ptpmt1 or Rpap2 or Ssh1 or Ssh2 or Ssh3 or Ssu72 or Styxl1 or Ublcp1 or (Ppp2ca and Ppp2r1a) or (Ppp3ca and Ppp3r1) or (Ppp2cb and Ppp2r1a and Ppp2r2a).
- 1.0767e-06 prot_Q810P3 + pmet_MA-R09578 => [protein] + H+ + Pi in the cytosol. (No1), encoded by Cdkn3.
- [protein] + L-arginyl-tRNA(arg) + 4.085e-06 prot_Q9Z2A5 => H+ + L-arginyl-protein + tRNA(arg) in the cytosol. (reversible) (No1), encoded by Ate1.
- pmet_MA-R09578 + 1.634e-06 prot_Q7TSG2 => [protein] + H+ + Pi in the cytosol. (No2), encoded by Ctdp1.
- pmet_MA-R09578 + 1.634e-06 prot_P58466 => [protein] + H+ + Pi in the cytosol. (No3), encoded by Ctdsp1.
- pmet_MA-R09578 + 1.634e-06 prot_Q8BX07 => [protein] + H+ + Pi in the cytosol. (No4), encoded by Ctdsp2.
- pmet_MA-R09578 + 1.634e-06 prot_P58465 => [protein] + H+ + Pi in the cytosol. (No5), encoded by Ctdspl.
- 1.0767e-06 prot_P28563 + pmet_MA-R09578 => [protein] + H+ + Pi in the cytosol. (No6), encoded by Dusp1.
- 1.0767e-06 prot_Q9ESS0 + pmet_MA-R09578 => [protein] + H+ + Pi in the cytosol. (No7), encoded by Dusp10.
- 0.00023148 prot_Q6NXK5 + pmet_MA-R09578 => [protein] + H+ + Pi in the cytosol. (No8), encoded by Dusp11.
- 1.0767e-06 prot_Q9D0T2 + pmet_MA-R09578 => [protein] + H+ + Pi in the cytosol. (No9), encoded by Dusp12.
- 1.0767e-06 prot_Q6B8I0 + pmet_MA-R09578 => [protein] + H+ + Pi in the cytosol. (No10), encoded by Dusp13.
- 1.0767e-06 prot_Q9JLY7 + pmet_MA-R09578 => [protein] + H+ + Pi in the cytosol. (No11), encoded by Dusp14.
- 1.0767e-06 prot_Q8R4V2 + pmet_MA-R09578 => [protein] + H+ + Pi in the cytosol. (No12), encoded by Dusp15.
- 1.0767e-06 prot_Q8VE01 + pmet_MA-R09578 => [protein] + H+ + Pi in the cytosol. (No13), encoded by Dusp18.
- 1.0767e-06 prot_Q8K4T5 + pmet_MA-R09578 => [protein] + H+ + Pi in the cytosol. (No14), encoded by Dusp19.
- 1.0767e-06 prot_Q05922 + pmet_MA-R09578 => [protein] + H+ + Pi in the cytosol. (No15), encoded by Dusp2.
- 1.0767e-06 prot_Q9D9D8 + pmet_MA-R09578 => [protein] + H+ + Pi in the cytosol. (No16), encoded by Dusp21.
- 1.0767e-06 prot_Q99N11 + pmet_MA-R09578 => [protein] + H+ + Pi in the cytosol. (No17), encoded by Dusp22.
- 1.0767e-06 prot_Q6NT99 + pmet_MA-R09578 => [protein] + H+ + Pi in the cytosol. (No18), encoded by Dusp23.
- 1.0767e-06 prot_Q9D700 + pmet_MA-R09578 => [protein] + H+ + Pi in the cytosol. (No19), encoded by Dusp26.
- 1.0767e-06 prot_Q8BTR5 + pmet_MA-R09578 => [protein] + H+ + Pi in the cytosol. (No20), encoded by Dusp28.
- 1.0767e-06 prot_Q9D7X3 + pmet_MA-R09578 => [protein] + H+ + Pi in the cytosol. (No21), encoded by Dusp3.
- 1.0767e-06 prot_Q8BFV3 + pmet_MA-R09578 => [protein] + H+ + Pi in the cytosol. (No22), encoded by Dusp4.
- 1.0767e-06 prot_Q9DBB1 + pmet_MA-R09578 => [protein] + H+ + Pi in the cytosol. (No23), no gene assigned.
- 1.0767e-06 prot_Q91Z46 + pmet_MA-R09578 => [protein] + H+ + Pi in the cytosol. (No24), encoded by Dusp6.
- 1.0767e-06 prot_O09112 + pmet_MA-R09578 => [protein] + H+ + Pi in the cytosol. (No25), encoded by Dusp7.
- 1.0767e-06 prot_Q9WUA5 + pmet_MA-R09578 => [protein] + H+ + Pi in the cytosol. (No26), encoded by Dusp8.
- pmet_MA-R09578 + 1.634e-06 prot_Q8R0F6 => [protein] + H+ + Pi in the cytosol. (No27), no gene assigned.
- pmet_MA-R09578 + 1.634e-06 prot_Q8BX10 => [protein] + H+ + Pi in the cytosol. (No28), encoded by Epm2a.
- pmet_MA-R09578 + 1.634e-06 prot_Q8CHE4 => [protein] + H+ + Pi in the cytosol. (No29), encoded by Ilkap.
- pmet_MA-R09578 + 1.634e-06 prot_Q8BXA7 => [protein] + H+ + Pi in the cytosol. (No30), encoded by Pgam5.
- pmet_MA-R09578 + 1.634e-06 prot_O35655 => [protein] + H+ + Pi in the cytosol. (No31), encoded by Phlpp1.
- pmet_MA-R09578 + 1.634e-06 prot_O35385 => [protein] + H+ + Pi in the cytosol. (No32), encoded by Phlpp2.
- pmet_MA-R09578 + 1.634e-06 prot_P49443 => [protein] + H+ + Pi in the cytosol. (No33), encoded by Ppef1.
- pmet_MA-R09578 + 1.634e-06 prot_P36993 => [protein] + H+ + Pi in the cytosol. (No34), encoded by Ppef2.
- pmet_MA-R09578 + 1.634e-06 prot_Q9QZ67 => [protein] + H+ + Pi in the cytosol. (No35), encoded by Ppm1a.
- pmet_MA-R09578 + 1.634e-06 prot_Q8BU27 => [protein] + H+ + Pi in the cytosol. (No36), encoded by Ppm1b.
- pmet_MA-R09578 + 1.634e-06 prot_Q8CGA0 => [protein] + H+ + Pi in the cytosol. (No37), encoded by Ppm1d.
- pmet_MA-R09578 + 1.634e-06 prot_Q61074 => [protein] + H+ + Pi in the cytosol. (No38), encoded by Ppm1e.
- pmet_MA-R09578 + 1.634e-06 prot_Q8BXN7 => [protein] + H+ + Pi in the cytosol. (No39), encoded by Ppm1f.
- pmet_MA-R09578 + 1.634e-06 prot_P62137 => [protein] + H+ + Pi in the cytosol. (No40), encoded by Ppm1g.
- pmet_MA-R09578 + 1.634e-06 prot_P62141 => [protein] + H+ + Pi in the cytosol. (No41), encoded by Ppm1k.
- pmet_MA-R09578 + 1.0767e-06 prot_Q9ERT9 => [protein] + H+ + Pi in the cytosol. (No42), encoded by Ppm1m.
- pmet_MA-R09578 + 1.0767e-06 prot_Q60829 => [protein] + H+ + Pi in the cytosol. (No43), encoded by Ppp1ca.
- pmet_MA-R09578 + 1.0767e-06 prot_Q9DCL8 => [protein] + H+ + Pi in the cytosol. (No44), encoded by Ppp1cb.
- pmet_MA-R09578 + 1.0767e-06 prot_Q99MR9 => [protein] + H+ + Pi in the cytosol. (No45), no gene assigned.
- 1.0767e-06 prot_Q7TMB3 + pmet_MA-R09578 => [protein] + H+ + Pi in the cytosol. (No46), encoded by Ppp1r1a.
- pmet_MA-R09578 + 1.0767e-06 prot_Q7TNP2 => [protein] + H+ + Pi in the cytosol. (No47), encoded by Ppp1r1b.
- pmet_MA-R09578 + 1.0767e-06 prot_Q6ZWR4 => [protein] + H+ + Pi in the cytosol. (No48), encoded by Ppp1r2.
- pmet_MA-R09578 + 1.0767e-06 prot_Q8BG02 => [protein] + H+ + Pi in the cytosol. (No49), encoded by Ppp1r3a.
- pmet_MA-R09578 + 1.0767e-06 prot_Q9Z176 => [protein] + H+ + Pi in the cytosol. (No50), encoded by Ppp1r3c.
- pmet_MA-R09577 + 1.4172e-05 prot_O88351 + 1.4172e-05 prot_Q60680 => ADP + phosphoprotein in the cytosol. (No2), encoded by Chuk and Ikbkb.
- pmet_MA-R09577 + 1.4172e-05 prot_Q8CIR4 + 1.4172e-05 prot_Q923J1 => ADP + phosphoprotein in the cytosol. (No3), encoded by Trpm6 and Trpm7.
- pmet_MA-R09577 + 1.4172e-05 prot_O54833 + 1.4172e-05 prot_Q60737 => ADP + phosphoprotein in the cytosol. (No4), encoded by Csnk2a1 and Csnk2a2.
- pmet_MA-R09577 + 0.00099206 prot_Q8BWD8 + 0.00099206 prot_Q8R3L8 => ADP + phosphoprotein in the cytosol. (No5), encoded by Cdk19 and Cdk8.
- pmet_MA-R09577 + 1.4172e-05 prot_P28028 + 1.4172e-05 prot_Q99N57 => ADP + phosphoprotein in the cytosol. (No6), encoded by Braf and Raf1.
- pmet_MA-R09577 + 1.4172e-05 prot_Q3UHJ0 => ADP + phosphoprotein in the cytosol. (No7), encoded by Aak1.
- pmet_MA-R09577 + 1.4172e-05 prot_Q80YE4 => ADP + phosphoprotein in the cytosol. (No8), encoded by Aatk.
- pmet_MA-R09577 + 1.4172e-05 prot_P37172 => ADP + phosphoprotein in the cytosol. (No9), encoded by Acvr1.
- pmet_MA-R09577 + 1.4172e-05 prot_Q61271 => ADP + phosphoprotein in the cytosol. (No10), encoded by Acvr1b.
- pmet_MA-R09577 + 1.4172e-05 prot_Q8K348 => ADP + phosphoprotein in the cytosol. (No11), encoded by Acvr1c.
- pmet_MA-R09577 + 1.4172e-05 prot_P27038 => ADP + phosphoprotein in the cytosol. (No12), encoded by Acvr2a.
- pmet_MA-R09577 + 1.4172e-05 prot_P27040 => ADP + phosphoprotein in the cytosol. (No13), encoded by Acvr2b.
- pmet_MA-R09577 + 1.4172e-05 prot_Q61288 => ADP + phosphoprotein in the cytosol. (No14), encoded by Acvrl1.
- pmet_MA-R09577 + 1.4172e-05 prot_P31750 => ADP + phosphoprotein in the cytosol. (No15), encoded by Akt1.
- pmet_MA-R09577 + 1.4172e-05 prot_Q60823 => ADP + phosphoprotein in the cytosol. (No16), encoded by Akt2.
- pmet_MA-R09577 + 1.4172e-05 prot_Q9WUA6 => ADP + phosphoprotein in the cytosol. (No17), encoded by Akt3.
- pmet_MA-R09577 + 1.4172e-05 prot_Q8K592 => ADP + phosphoprotein in the cytosol. (No18), encoded by Amhr2.
- pmet_MA-R09577 + 1.4172e-05 prot_P04627 => ADP + phosphoprotein in the cytosol. (No19), encoded by Araf.
- pmet_MA-R09577 + 1.4172e-05 prot_Q62388 => ADP + phosphoprotein in the cytosol. (No20), encoded by Atm.
- pmet_MA-R09577 + 1.4172e-05 prot_Q9JKK8 => ADP + phosphoprotein in the cytosol. (No21), encoded by Atr.
- pmet_MA-R09577 + 1.4172e-05 prot_P97477 => ADP + phosphoprotein in the cytosol. (No22), encoded by Aurka.
- pmet_MA-R09577 + 1.4172e-05 prot_O70126 => ADP + phosphoprotein in the cytosol. (No23), encoded by Aurkb.
- pmet_MA-R09577 + 1.4172e-05 prot_Q6PAJ1 => ADP + phosphoprotein in the cytosol. (No24), encoded by Bcr.
- pmet_MA-R09577 + 1.4172e-05 prot_Q91Z96 => ADP + phosphoprotein in the cytosol. (No25), encoded by Bmp2k.
- pmet_MA-R09577 + 1.4172e-05 prot_P36895 => ADP + phosphoprotein in the cytosol. (No26), encoded by Bmpr1a.
- pmet_MA-R09577 + 1.4172e-05 prot_P36898 => ADP + phosphoprotein in the cytosol. (No27), encoded by Bmpr1b.
- pmet_MA-R09577 + 1.4172e-05 prot_O35607 => ADP + phosphoprotein in the cytosol. (No28), encoded by Bmpr2.
- pmet_MA-R09577 + 1.4172e-05 prot_Q5RJI5 => ADP + phosphoprotein in the cytosol. (No29), encoded by Brsk1.
- pmet_MA-R09577 + 1.4172e-05 prot_Q69Z98 => ADP + phosphoprotein in the cytosol. (No30), encoded by Brsk2.
- pmet_MA-R09577 + 1.4172e-05 prot_O08901 => ADP + phosphoprotein in the cytosol. (No31), encoded by Bub1.
- pmet_MA-R09577 + 1.4172e-05 prot_Q9Z1S0 => ADP + phosphoprotein in the cytosol. (No32), encoded by Bub1b.
- pmet_MA-R09577 + 2.8058e-05 prot_Q91YS8 => ADP + phosphoprotein in the cytosol. (No33), encoded by Camk1.
- pmet_MA-R09577 + 2.8058e-05 prot_Q8BW96 => ADP + phosphoprotein in the cytosol. (No34), encoded by Camk1d.
- pmet_MA-R09577 + 2.8058e-05 prot_Q91VB2 => ADP + phosphoprotein in the cytosol. (No35), encoded by Camk1g.
- pmet_MA-R09577 + 2.8058e-05 prot_P11798 => ADP + phosphoprotein in the cytosol. (No36), encoded by Camk2a.
- pmet_MA-R09577 + 2.8058e-05 prot_P28652 => ADP + phosphoprotein in the cytosol. (No37), encoded by Camk2b.
- pmet_MA-R09577 + 2.8058e-05 prot_Q6PHZ2 => ADP + phosphoprotein in the cytosol. (No38), encoded by Camk2d.
- pmet_MA-R09577 + 2.8058e-05 prot_Q923T9 => ADP + phosphoprotein in the cytosol. (No39), encoded by Camk2g.
- pmet_MA-R09577 + 2.8058e-05 prot_P08414 => ADP + phosphoprotein in the cytosol. (No40), encoded by Camk4.
- pmet_MA-R09577 + 2.8058e-05 prot_Q8VBY2 => ADP + phosphoprotein in the cytosol. (No41), encoded by Camkk1.
- pmet_MA-R09577 + 2.8058e-05 prot_Q8C078 => ADP + phosphoprotein in the cytosol. (No42), encoded by Camkk2.
- pmet_MA-R09577 + 1.4172e-05 prot_O70589 => ADP + phosphoprotein in the cytosol. (No43), encoded by Cask.
- pmet_MA-R09577 + 1.4172e-05 prot_Q3UU96 => ADP + phosphoprotein in the cytosol. (No44), encoded by Cdc42bpa.
- pmet_MA-R09577 + 1.4172e-05 prot_Q7TT50 => ADP + phosphoprotein in the cytosol. (No45), encoded by Cdc42bpb.
- pmet_MA-R09577 + 1.4172e-05 prot_Q80UW5 => ADP + phosphoprotein in the cytosol. (No46), encoded by Cdc42bpg.
- pmet_MA-R09577 + 1.4172e-05 prot_Q9Z0H0 => ADP + phosphoprotein in the cytosol. (No47), encoded by Cdc7.
- pmet_MA-R09577 + 0.00099206 prot_P11440 => ADP + phosphoprotein in the cytosol. (No48), encoded by Cdk1.
- pmet_MA-R09577 + 0.00099206 prot_Q3UMM4 => ADP + phosphoprotein in the cytosol. (No49), encoded by Cdk10.
- pmet_MA-R09577 + 0.00099206 prot_P24788 => ADP + phosphoprotein in the cytosol. (No50), encoded by Cdk11b.
- H2O + oxidized thioredoxin + peptide-L-methionine + 0.00035613 prot_Q9D6Y7 => peptide-L-methionine-(S)-S-oxide + thioredoxin in the cytosol. (No1), encoded by Msra.
- peptide-L-methionine-(S)-S-oxide + thioredoxin + 0.00035613 prot_Q9D6Y7 => H2O + oxidized thioredoxin + peptide-L-methionine in the cytosol. (reversible) (No1), encoded by Msra.
- AMP + PPi + RNA-terminal-2,3-cyclic-phosphate => pmet_MA-R09546 in the cytosol. (arm), encoded by Rcl1 or Rtca.
- pmet_MA-R09546 + 0.00037538 prot_Q9JJT0 => ATP + RNA-3-terminal-phosphate in the cytosol. (No1), encoded by Rcl1.
- ATP + RNA-3-terminal-phosphate => pmet_MA-R09546_REV in the cytosol. (reversible) (arm), encoded by Rcl1 or Rtca.
- 0.00037538 prot_Q9JJT0 + pmet_MA-R09546_REV => AMP + PPi + RNA-terminal-2,3-cyclic-phosphate in the cytosol. (reversible) (No1), encoded by Rcl1.
- 0.00037538 prot_Q9D7H3 + pmet_MA-R09546_REV => AMP + PPi + RNA-terminal-2,3-cyclic-phosphate in the cytosol. (reversible) (No2), encoded by Rtca.
- pmet_MA-R09546 + 0.00037538 prot_Q9D7H3 => ATP + RNA-3-terminal-phosphate in the cytosol. (No2), encoded by Rtca.
- lysosomal-enzyme-D-mannose + UDP-N-acetylglucosamine + 0.00017921 prot_Q69ZN6 => lysosomal-enzyme-N-acetyl-D-glucosaminyl-phospho-D-mannose + UMP in the cytosol. (No1), encoded by Gnptab.
- lysosomal-enzyme-N-acetyl-D-glucosaminyl-phospho-D-mannose + UMP + 0.00017921 prot_Q69ZN6 => lysosomal-enzyme-D-mannose + UDP-N-acetylglucosamine in the cytosol. (reversible) (No1), encoded by Gnptab.
- H+ + peptide-2-[3-carboxy-3-(methylammonio)propyl]-L-histidine + SAH + 0.011574 prot_Q9CWQ0 => peptide-2-(3-carboxy-3-aminopropyl)-L-histidine + SAM in the cytosol. (No1), encoded by Dph5.
- peptide-2-(3-carboxy-3-aminopropyl)-L-histidine + SAM + 0.011574 prot_Q9CWQ0 => H+ + peptide-2-[3-carboxy-3-(methylammonio)propyl]-L-histidine + SAH in the cytosol. (reversible) (No1), encoded by Dph5.
- 2 [methionine synthase]-cob(II)alamin + NADPH + 2 SAM + 7.0862e-05 prot_Q8C1A3 => 2 [methionine synthase]-methylcob(I)alamin + H+ + NADP+ + 2 SAH in the cytosol. (No1), encoded by Mtrr.
- 2 [methionine synthase]-methylcob(I)alamin + H+ + NADP+ + 2 SAH + 3.3711e-05 prot_Q8C1A3 => 2 [methionine synthase]-cob(II)alamin + NADPH + 2 SAM in the cytosol. (reversible) (No1), encoded by Mtrr.
- GTP + L-hydroxylysine + 3.5476e-09 prot_Q5U5V2 => GDP + 5-Phosphonooxy-L-lysine in the cytosol. (No1), encoded by Hykk.
- H2O + 5-Phosphonooxy-L-lysine + 0.0086806 prot_Q8R1K4 => 2-aminoadipate 6-semialdehyde + H+ + NH3 + Pi in the cytosol. (No1), encoded by Phykpl.
- GDP + 5-Phosphonooxy-L-lysine + 3.5476e-09 prot_Q5U5V2 => GTP + L-hydroxylysine in the cytosol. (reversible) (No1), encoded by Hykk.
- pmet_MA-R09577 + 0.00099206 prot_Q14AX6 => ADP + phosphoprotein in the cytosol. (No51), encoded by Cdk12.
- pmet_MA-R09577 + 0.00099206 prot_Q69ZA1 => ADP + phosphoprotein in the cytosol. (No52), encoded by Cdk13.
- pmet_MA-R09577 + 0.00099206 prot_O35495 => ADP + phosphoprotein in the cytosol. (No53), encoded by Cdk14.
- pmet_MA-R09577 + 0.00099206 prot_Q3V3A1 => ADP + phosphoprotein in the cytosol. (No54), encoded by Cdk15.
- pmet_MA-R09577 + 0.00099206 prot_Q04735 => ADP + phosphoprotein in the cytosol. (No55), encoded by Cdk16.
- pmet_MA-R09577 + 0.00099206 prot_Q8K0D0 => ADP + phosphoprotein in the cytosol. (No56), encoded by Cdk17.
- pmet_MA-R09577 + 0.00099206 prot_Q04899 => ADP + phosphoprotein in the cytosol. (No57), encoded by Cdk18.
- pmet_MA-R09577 + 0.00099206 prot_P97377 => ADP + phosphoprotein in the cytosol. (No58), encoded by Cdk2.
- pmet_MA-R09577 + 0.00099206 prot_Q9JHU3 => ADP + phosphoprotein in the cytosol. (No59), encoded by Cdk20.
- pmet_MA-R09577 + 0.00099206 prot_Q80YP0 => ADP + phosphoprotein in the cytosol. (No60), encoded by Cdk3.
- pmet_MA-R09577 + 0.00099206 prot_P30285 => ADP + phosphoprotein in the cytosol. (No61), encoded by Cdk4.
- pmet_MA-R09577 + 1.4172e-05 prot_P49615 => ADP + phosphoprotein in the cytosol. (No62), encoded by Cdk5.
- pmet_MA-R09577 + 0.00099206 prot_Q64261 => ADP + phosphoprotein in the cytosol. (No63), encoded by Cdk6.
- pmet_MA-R09577 + 0.00099206 prot_Q03147 => ADP + phosphoprotein in the cytosol. (No64), encoded by Cdk7.
- pmet_MA-R09577 + 0.00099206 prot_Q99J95 => ADP + phosphoprotein in the cytosol. (No65), encoded by Cdk9.
- pmet_MA-R09577 + 0.00099206 prot_Q8CEQ0 => ADP + phosphoprotein in the cytosol. (No66), encoded by Cdkl1.
- pmet_MA-R09577 + 0.00099206 prot_Q9QUK0 => ADP + phosphoprotein in the cytosol. (No67), encoded by Cdkl2.
- pmet_MA-R09577 + 0.00099206 prot_Q8BLF2 => ADP + phosphoprotein in the cytosol. (No68), encoded by Cdkl3.
- pmet_MA-R09577 + 0.00099206 prot_Q3TZA2 => ADP + phosphoprotein in the cytosol. (No69), encoded by Cdkl4.
- pmet_MA-R09577 + 0.00099206 prot_Q3UTQ8 => ADP + phosphoprotein in the cytosol. (No70), encoded by Cdkl5.
- pmet_MA-R09577 + 1.4172e-05 prot_Q9EQG9 => ADP + phosphoprotein in the cytosol. (No71), encoded by Cert1.
- pmet_MA-R09577 + 1.4172e-05 prot_O35280 => ADP + phosphoprotein in the cytosol. (No72), encoded by Chek1.
- pmet_MA-R09577 + 1.4172e-05 prot_Q9Z265 => ADP + phosphoprotein in the cytosol. (No73), encoded by Chek2.
- pmet_MA-R09577 + 1.4172e-05 prot_Q9JKV2 => ADP + phosphoprotein in the cytosol. (No74), encoded by Cilk1.
- pmet_MA-R09577 + 1.4172e-05 prot_P49025 => ADP + phosphoprotein in the cytosol. (No75), encoded by Cit.
- 0.003268 prot_P22518 + pmet_MA-R09577 => ADP + phosphoprotein in the cytosol. (No76), encoded by Clk1.
- 0.003268 prot_O35491 + pmet_MA-R09577 => ADP + phosphoprotein in the cytosol. (No77), encoded by Clk2.
- 0.003268 prot_O35492 + pmet_MA-R09577 => ADP + phosphoprotein in the cytosol. (No78), encoded by Clk3.
- 0.003268 prot_O35493 + pmet_MA-R09577 => ADP + phosphoprotein in the cytosol. (No79), encoded by Clk4.
- pmet_MA-R09577 + 1.4172e-05 prot_Q8BK63 => ADP + phosphoprotein in the cytosol. (No80), encoded by Csnk1a1.
- pmet_MA-R09577 + 1.4172e-05 prot_Q9DC28 => ADP + phosphoprotein in the cytosol. (No81), encoded by Csnk1d.
- pmet_MA-R09577 + 1.4172e-05 prot_Q9JMK2 => ADP + phosphoprotein in the cytosol. (No82), encoded by Csnk1e.
- pmet_MA-R09577 + 1.4172e-05 prot_Q8BTH8 => ADP + phosphoprotein in the cytosol. (No83), encoded by Csnk1g1.
- pmet_MA-R09577 + 1.4172e-05 prot_Q8BVP5 => ADP + phosphoprotein in the cytosol. (No84), encoded by Csnk1g2.
- pmet_MA-R09577 + 1.4172e-05 prot_Q8C4X2 => ADP + phosphoprotein in the cytosol. (No85), encoded by Csnk1g3.
- pmet_MA-R09577 + 1.4172e-05 prot_Q60737 => ADP + phosphoprotein in the cytosol. (No86), encoded by Csnk2a1.
- pmet_MA-R09577 + 1.4172e-05 prot_O54833 => ADP + phosphoprotein in the cytosol. (No87), encoded by Csnk2a2.
- pmet_MA-R09577 + 1.4172e-05 prot_P67871 => ADP + phosphoprotein in the cytosol. (No88), encoded by Csnk2b.
- pmet_MA-R09577 + 1.4172e-05 prot_Q80YE7 => ADP + phosphoprotein in the cytosol. (No89), encoded by Dapk1.
- pmet_MA-R09577 + 1.4172e-05 prot_Q8VDF3 => ADP + phosphoprotein in the cytosol. (No90), encoded by Dapk2.
- pmet_MA-R09577 + 1.4172e-05 prot_O54784 => ADP + phosphoprotein in the cytosol. (No91), encoded by Dapk3.
- pmet_MA-R09577 + 1.4172e-05 prot_Q9JLM8 => ADP + phosphoprotein in the cytosol. (No92), encoded by Dclk1.
- pmet_MA-R09577 + 1.4172e-05 prot_Q6PGN3 => ADP + phosphoprotein in the cytosol. (No93), encoded by Dclk2.
- pmet_MA-R09577 + 1.4172e-05 prot_P54265 => ADP + phosphoprotein in the cytosol. (No94), encoded by Dmpk.
- pmet_MA-R09577 + 0.003268 prot_Q6XUX1 => ADP + phosphoprotein in the cytosol. (No95), encoded by Dstyk.
- 0.003268 prot_Q61214 + pmet_MA-R09577 => ADP + phosphoprotein in the cytosol. (No96), encoded by Dyrk1a.
- 0.003268 prot_Q9Z188 + pmet_MA-R09577 => ADP + phosphoprotein in the cytosol. (No97), encoded by Dyrk1b.
- 0.003268 prot_Q5U4C9 + pmet_MA-R09577 => ADP + phosphoprotein in the cytosol. (No98), encoded by Dyrk2.
- 0.003268 prot_Q922Y0 + pmet_MA-R09577 => ADP + phosphoprotein in the cytosol. (No99), encoded by Dyrk3.
- 0.003268 prot_Q8BI55 + pmet_MA-R09577 => ADP + phosphoprotein in the cytosol. (No100), encoded by Dyrk4.
- pmet_MA-R09577 + 1.4172e-05 prot_Q9Z2R9 => ADP + phosphoprotein in the cytosol. (No101), encoded by Eif2ak1.
- pmet_MA-R09577 + 5.0505e-06 prot_Q03963 => ADP + phosphoprotein in the cytosol. (No102), encoded by Eif2ak2.
- pmet_MA-R09577 + 1.4172e-05 prot_Q9Z2B5 => ADP + phosphoprotein in the cytosol. (No103), encoded by Eif2ak3.
- pmet_MA-R09577 + 1.4172e-05 prot_Q9QZ05 => ADP + phosphoprotein in the cytosol. (No104), encoded by Eif2ak4.
- pmet_MA-R09577 + 1.4172e-05 prot_Q9EQY0 => ADP + phosphoprotein in the cytosol. (No105), encoded by Ern1.
- pmet_MA-R09577 + 1.4172e-05 prot_Q9Z2E3 => ADP + phosphoprotein in the cytosol. (No106), encoded by Ern2.
- pmet_MA-R09577 + 1.4172e-05 prot_Q9JIX9 => ADP + phosphoprotein in the cytosol. (No107), encoded by Fastk.
- pmet_MA-R09577 + 1.4172e-05 prot_Q99KY4 => ADP + phosphoprotein in the cytosol. (No108), encoded by Gak.
- pmet_MA-R09577 + 1.4172e-05 prot_Q3THK3 => ADP + phosphoprotein in the cytosol. (No109), encoded by Gtf2f1.
- pmet_MA-R09577 + 1.4172e-05 prot_O88904 => ADP + phosphoprotein in the cytosol. (No110), encoded by Hipk1.
- pmet_MA-R09577 + 1.4172e-05 prot_Q9QZR5 => ADP + phosphoprotein in the cytosol. (No111), encoded by Hipk2.
- pmet_MA-R09577 + 1.4172e-05 prot_Q9ERH7 => ADP + phosphoprotein in the cytosol. (No112), encoded by Hipk3.
- pmet_MA-R09577 + 1.4172e-05 prot_O88866 => ADP + phosphoprotein in the cytosol. (No113), encoded by Hunk.
- pmet_MA-R09577 + 1.4172e-05 prot_Q9R0T8 => ADP + phosphoprotein in the cytosol. (No114), encoded by Ikbke.
- pmet_MA-R09577 + 1.4172e-05 prot_O55222 => ADP + phosphoprotein in the cytosol. (No115), encoded by Ilk.
- pmet_MA-R09577 + 1.4172e-05 prot_Q62406 => ADP + phosphoprotein in the cytosol. (No116), encoded by Irak1.
- pmet_MA-R09577 + 1.4172e-05 prot_Q8CFA1 => ADP + phosphoprotein in the cytosol. (No117), encoded by Irak2.
- pmet_MA-R09577 + 1.4172e-05 prot_Q8K4B2 => ADP + phosphoprotein in the cytosol. (No118), encoded by Irak3.
- pmet_MA-R09577 + 1.4172e-05 prot_Q8R4K2 => ADP + phosphoprotein in the cytosol. (No119), encoded by Irak4.
- pmet_MA-R09577 + 1.4172e-05 prot_A2CG49 => ADP + phosphoprotein in the cytosol. (No120), encoded by Kalrn.
- pmet_MA-R09577 + 1.4172e-05 prot_Q8BYR2 => ADP + phosphoprotein in the cytosol. (No121), encoded by Lats1.
- pmet_MA-R09577 + 1.4172e-05 prot_Q7TSJ6 => ADP + phosphoprotein in the cytosol. (No122), encoded by Lats2.
- pmet_MA-R09577 + 1.4172e-05 prot_P53668 => ADP + phosphoprotein in the cytosol. (No123), encoded by Limk1.
- pmet_MA-R09577 + 1.4172e-05 prot_O54785 => ADP + phosphoprotein in the cytosol. (No124), encoded by Limk2.
- pmet_MA-R09577 + 1.4172e-05 prot_Q3UHC2 => ADP + phosphoprotein in the cytosol. (No125), encoded by Lrrk1.
- pmet_MA-R09577 + 1.4172e-05 prot_Q5S006 => ADP + phosphoprotein in the cytosol. (No126), encoded by Lrrk2.
- pmet_MA-R09577 + 1.4172e-05 prot_Q04859 => ADP + phosphoprotein in the cytosol. (No127), encoded by Mak.
- 0.003268 prot_P31938 + pmet_MA-R09577 => ADP + phosphoprotein in the cytosol. (No128), encoded by Map2k1.
- 0.003268 prot_Q63932 + pmet_MA-R09577 => ADP + phosphoprotein in the cytosol. (No129), encoded by Map2k2.
- 0.003268 prot_O09110 + pmet_MA-R09577 => ADP + phosphoprotein in the cytosol. (No130), encoded by Map2k3.
- 0.003268 prot_P47809 + pmet_MA-R09577 => ADP + phosphoprotein in the cytosol. (No131), encoded by Map2k4.
- 0.003268 prot_Q9WVS7 + pmet_MA-R09577 => ADP + phosphoprotein in the cytosol. (No132), encoded by Map2k5.
- 0.003268 prot_P70236 + pmet_MA-R09577 => ADP + phosphoprotein in the cytosol. (No133), encoded by Map2k6.
- 0.003268 prot_Q8CE90 + pmet_MA-R09577 => ADP + phosphoprotein in the cytosol. (No134), encoded by Map2k7.
- pmet_MA-R09577 + 0.0010684 prot_P53349 => ADP + phosphoprotein in the cytosol. (No135), encoded by Map3k1.
- pmet_MA-R09577 + 0.0010684 prot_Q66L42 => ADP + phosphoprotein in the cytosol. (No136), encoded by Map3k10.
- pmet_MA-R09577 + 0.0010684 prot_Q80XI6 => ADP + phosphoprotein in the cytosol. (No137), encoded by Map3k11.
- pmet_MA-R09577 + 0.0010684 prot_Q60700 => ADP + phosphoprotein in the cytosol. (No138), encoded by Map3k12.
- pmet_MA-R09577 + 0.0010684 prot_Q1HKZ5 => ADP + phosphoprotein in the cytosol. (No139), encoded by Map3k13.
- pmet_MA-R09577 + 0.0010684 prot_Q9WUL6 => ADP + phosphoprotein in the cytosol. (No140), encoded by Map3k14.
- pmet_MA-R09577 + 0.0010684 prot_A2AQW0 => ADP + phosphoprotein in the cytosol. (No141), encoded by Map3k15.
- pmet_MA-R09577 + 0.0010684 prot_Q61083 => ADP + phosphoprotein in the cytosol. (No142), encoded by Map3k2.
- pmet_MA-R09577 + 0.0010684 prot_Q9ESL4 => ADP + phosphoprotein in the cytosol. (No143), encoded by Map3k20.
- pmet_MA-R09577 + 0.0010684 prot_Q8VDG6 => ADP + phosphoprotein in the cytosol. (No144), encoded by Map3k21.
- pmet_MA-R09577 + 0.0010684 prot_Q61084 => ADP + phosphoprotein in the cytosol. (No145), encoded by Map3k3.
- pmet_MA-R09577 + 0.0010684 prot_O08648 => ADP + phosphoprotein in the cytosol. (No146), encoded by Map3k4.
- pmet_MA-R09577 + 0.0010684 prot_O35099 => ADP + phosphoprotein in the cytosol. (No147), encoded by Map3k5.
- pmet_MA-R09577 + 0.0010684 prot_Q9WTR2 => ADP + phosphoprotein in the cytosol. (No148), encoded by Map3k6.
- pmet_MA-R09577 + 0.0010684 prot_Q62073 => ADP + phosphoprotein in the cytosol. (No149), encoded by Map3k7.
- pmet_MA-R09577 + 0.0010684 prot_Q07174 => ADP + phosphoprotein in the cytosol. (No150), encoded by Map3k8.
- pmet_MA-R09577 + 0.0010684 prot_Q3U1V8 => ADP + phosphoprotein in the cytosol. (No151), encoded by Map3k9.
- pmet_MA-R09577 + 1.4172e-05 prot_P70218 => ADP + phosphoprotein in the cytosol. (No152), encoded by Map4k1.
- pmet_MA-R09577 + 1.4172e-05 prot_Q61161 => ADP + phosphoprotein in the cytosol. (No153), encoded by Map4k2.
- pmet_MA-R09577 + 1.4172e-05 prot_Q99JP0 => ADP + phosphoprotein in the cytosol. (No154), encoded by Map4k3.
- pmet_MA-R09577 + 1.4172e-05 prot_P97820 => ADP + phosphoprotein in the cytosol. (No155), encoded by Map4k4.
- pmet_MA-R09577 + 1.4172e-05 prot_Q8BPM2 => ADP + phosphoprotein in the cytosol. (No156), encoded by Map4k5.
- pmet_MA-R09577 + 8.7904e-06 prot_P63085 => ADP + phosphoprotein in the cytosol. (No157), encoded by Mapk1.
- pmet_MA-R09577 + 8.7904e-06 prot_Q61831 => ADP + phosphoprotein in the cytosol. (No158), encoded by Mapk10.
- pmet_MA-R09577 + 8.7904e-06 prot_Q9WUI1 => ADP + phosphoprotein in the cytosol. (No159), encoded by Mapk11.
- pmet_MA-R09577 + 8.7904e-06 prot_O08911 => ADP + phosphoprotein in the cytosol. (No160), encoded by Mapk12.
- pmet_MA-R09577 + 8.7904e-06 prot_Q9Z1B7 => ADP + phosphoprotein in the cytosol. (No161), encoded by Mapk13.
- pmet_MA-R09577 + 8.7904e-06 prot_P47811 => ADP + phosphoprotein in the cytosol. (No162), encoded by Mapk14.
- pmet_MA-R09577 + 8.7904e-06 prot_Q80Y86 => ADP + phosphoprotein in the cytosol. (No163), encoded by Mapk15.
- pmet_MA-R09577 + 8.7904e-06 prot_Q63844 => ADP + phosphoprotein in the cytosol. (No164), encoded by Mapk3.
- pmet_MA-R09577 + 8.7904e-06 prot_Q6P5G0 => ADP + phosphoprotein in the cytosol. (No165), encoded by Mapk4.
- pmet_MA-R09577 + 8.7904e-06 prot_Q61532 => ADP + phosphoprotein in the cytosol. (No166), encoded by Mapk6.
- pmet_MA-R09577 + 8.7904e-06 prot_Q9WVS8 => ADP + phosphoprotein in the cytosol. (No167), encoded by Mapk7.
- pmet_MA-R09577 + 8.7904e-06 prot_Q91Y86 => ADP + phosphoprotein in the cytosol. (No168), encoded by Mapk8.
- pmet_MA-R09577 + 8.7904e-06 prot_Q9WTU6 => ADP + phosphoprotein in the cytosol. (No169), encoded by Mapk9.
- pmet_MA-R09577 + 1.4172e-05 prot_P49138 => ADP + phosphoprotein in the cytosol. (No170), encoded by Mapkapk2.
- pmet_MA-R09577 + 1.4172e-05 prot_Q3UMW7 => ADP + phosphoprotein in the cytosol. (No171), encoded by Mapkapk3.
- pmet_MA-R09577 + 1.4172e-05 prot_O54992 => ADP + phosphoprotein in the cytosol. (No172), encoded by Mapkapk5.
- pmet_MA-R09577 + 1.4172e-05 prot_Q8VHJ5 => ADP + phosphoprotein in the cytosol. (No173), encoded by Mark1.
- pmet_MA-R09577 + 1.4172e-05 prot_Q05512 => ADP + phosphoprotein in the cytosol. (No174), encoded by Mark2.
- pmet_MA-R09577 + 1.4172e-05 prot_Q03141 => ADP + phosphoprotein in the cytosol. (No175), encoded by Mark3.
- pmet_MA-R09577 + 1.4172e-05 prot_Q8CIP4 => ADP + phosphoprotein in the cytosol. (No176), encoded by Mark4.
- pmet_MA-R09577 + 1.4172e-05 prot_Q9R1L5 => ADP + phosphoprotein in the cytosol. (No177), encoded by Mast1.
- pmet_MA-R09577 + 1.4172e-05 prot_Q60592 => ADP + phosphoprotein in the cytosol. (No178), encoded by Mast2.
- pmet_MA-R09577 + 1.4172e-05 prot_Q3U214 => ADP + phosphoprotein in the cytosol. (No179), encoded by Mast3.
- pmet_MA-R09577 + 1.4172e-05 prot_Q811L6 => ADP + phosphoprotein in the cytosol. (No180), encoded by Mast4.
- pmet_MA-R09577 + 1.4172e-05 prot_Q8C0P0 => ADP + phosphoprotein in the cytosol. (No181), encoded by Mastl.
- pmet_MA-R09577 + 5.0505e-06 prot_Q61846 => ADP + phosphoprotein in the cytosol. (No182), encoded by Melk.
- pmet_MA-R09577 + 1.4172e-05 prot_Q9JM52 => ADP + phosphoprotein in the cytosol. (No183), encoded by Mink1.
- pmet_MA-R09577 + 1.4172e-05 prot_O08605 => ADP + phosphoprotein in the cytosol. (No184), encoded by Mknk1.
- pmet_MA-R09577 + 1.4172e-05 prot_Q8CDB0 => ADP + phosphoprotein in the cytosol. (No185), encoded by Mknk2.
- pmet_MA-R09577 + 1.4172e-05 prot_Q9D2Y4 => ADP + phosphoprotein in the cytosol. (No186), encoded by Mlkl.
- pmet_MA-R09577 + 0.00099206 prot_Q9WVS4 => ADP + phosphoprotein in the cytosol. (No187), encoded by Mok.
- pmet_MA-R09577 + 1.4172e-05 prot_P00536 => ADP + phosphoprotein in the cytosol. (No188), encoded by Mos.
- 1.4172e-05 prot_Q5SUV5 + pmet_MA-R09577 => ADP + phosphoprotein in the cytosol. (No189), encoded by Mylk4.
- pmet_MA-R09577 + 1.4172e-05 prot_Q8K3H5 => ADP + phosphoprotein in the cytosol. (No190), encoded by Myo3a.
- pmet_MA-R09577 + 1.4172e-05 prot_Q1EG27 => ADP + phosphoprotein in the cytosol. (No191), encoded by Myo3b.
- pmet_MA-R09577 + 1.4172e-05 prot_P51954 => ADP + phosphoprotein in the cytosol. (No192), encoded by Nek1.
- pmet_MA-R09577 + 1.4172e-05 prot_Q8C0Q4 => ADP + phosphoprotein in the cytosol. (No193), encoded by Nek11.
- pmet_MA-R09577 + 1.4172e-05 prot_O35942 => ADP + phosphoprotein in the cytosol. (No194), encoded by Nek2.
- pmet_MA-R09577 + 1.4172e-05 prot_Q9R0A5 => ADP + phosphoprotein in the cytosol. (No195), encoded by Nek3.
- pmet_MA-R09577 + 1.4172e-05 prot_Q9Z1J2 => ADP + phosphoprotein in the cytosol. (No196), encoded by Nek4.
- pmet_MA-R09577 + 1.4172e-05 prot_Q7TSC3 => ADP + phosphoprotein in the cytosol. (No197), encoded by Nek5.
- pmet_MA-R09577 + 1.4172e-05 prot_Q9ES70 => ADP + phosphoprotein in the cytosol. (No198), encoded by Nek6.
- pmet_MA-R09577 + 1.4172e-05 prot_Q9ES74 => ADP + phosphoprotein in the cytosol. (No199), encoded by Nek7.
- pmet_MA-R09577 + 1.4172e-05 prot_Q91ZR4 => ADP + phosphoprotein in the cytosol. (No200), encoded by Nek8.
- pmet_MA-R09577 + 1.4172e-05 prot_Q8K1R7 => ADP + phosphoprotein in the cytosol. (No201), encoded by Nek9.
- pmet_MA-R09577 + 8.7904e-06 prot_O54949 => ADP + phosphoprotein in the cytosol. (No202), encoded by Nlk.
- pmet_MA-R09577 + 1.4172e-05 prot_Q641K5 => ADP + phosphoprotein in the cytosol. (No203), encoded by Nuak1.
- pmet_MA-R09577 + 1.4172e-05 prot_Q8BZN4 => ADP + phosphoprotein in the cytosol. (No204), encoded by Nuak2.
- pmet_MA-R09577 + 1.4172e-05 prot_Q6P9R2 => ADP + phosphoprotein in the cytosol. (No205), encoded by Oxsr1.
- pmet_MA-R09577 + 1.4172e-05 prot_O88643 => ADP + phosphoprotein in the cytosol. (No206), encoded by Pak1.
- pmet_MA-R09577 + 1.4172e-05 prot_Q8CIN4 => ADP + phosphoprotein in the cytosol. (No207), encoded by Pak2.
- pmet_MA-R09577 + 1.4172e-05 prot_Q61036 => ADP + phosphoprotein in the cytosol. (No208), encoded by Pak3.
- pmet_MA-R09577 + 1.4172e-05 prot_Q8BTW9 => ADP + phosphoprotein in the cytosol. (No209), encoded by Pak4.
- pmet_MA-R09577 + 1.4172e-05 prot_Q8C015 => ADP + phosphoprotein in the cytosol. (No210), encoded by Pak5.
- pmet_MA-R09577 + 1.4172e-05 prot_Q3ULB5 => ADP + phosphoprotein in the cytosol. (No211), encoded by Pak6.
- pmet_MA-R09577 + 1.4172e-05 prot_Q8CEE6 => ADP + phosphoprotein in the cytosol. (No212), encoded by Pask.
- 0.003268 prot_Q9JJ78 + pmet_MA-R09577 => ADP + phosphoprotein in the cytosol. (No213), encoded by Pbk.
- pmet_MA-R09577 + 1.4172e-05 prot_Q9Z2A0 => ADP + phosphoprotein in the cytosol. (No214), encoded by Pdpk1.
- pmet_MA-R09577 + 1.4172e-05 prot_Q8VD65 => ADP + phosphoprotein in the cytosol. (No215), encoded by Pik3r4.
- pmet_MA-R09577 + 1.4172e-05 prot_P06803 => ADP + phosphoprotein in the cytosol. (No216), encoded by Pim1.
- pmet_MA-R09577 + 1.4172e-05 prot_Q62070 => ADP + phosphoprotein in the cytosol. (No217), encoded by Pim2.
- pmet_MA-R09577 + 1.4172e-05 prot_P58750 => ADP + phosphoprotein in the cytosol. (No218), encoded by Pim3.
- pmet_MA-R09577 + 1.4172e-05 prot_Q99MQ3 => ADP + phosphoprotein in the cytosol. (No219), encoded by Pink1.
- pmet_MA-R09577 + 1.4172e-05 prot_Q9ESG9 => ADP + phosphoprotein in the cytosol. (No220), encoded by Pkmyt1.
- pmet_MA-R09577 + 1.4172e-05 prot_P70268 => ADP + phosphoprotein in the cytosol. (No221), encoded by Pkn1.
- pmet_MA-R09577 + 1.4172e-05 prot_Q8BWW9 => ADP + phosphoprotein in the cytosol. (No222), encoded by Pkn2.
- pmet_MA-R09577 + 1.4172e-05 prot_Q8K045 => ADP + phosphoprotein in the cytosol. (No223), encoded by Pkn3.
- pmet_MA-R09577 + 0.020042 prot_Q07832 => ADP + phosphoprotein in the cytosol. (No224), encoded by Plk1.
- pmet_MA-R09577 + 0.020042 prot_P53351 => ADP + phosphoprotein in the cytosol. (No225), encoded by Plk2.
- pmet_MA-R09577 + 0.020042 prot_Q60806 => ADP + phosphoprotein in the cytosol. (No226), encoded by Plk3.
- pmet_MA-R09577 + 0.020042 prot_Q64702 => ADP + phosphoprotein in the cytosol. (No227), encoded by Plk4.
- 2.8058e-05 prot_Q9QYK9 + pmet_MA-R09577 => ADP + phosphoprotein in the cytosol. (No228), encoded by Pnck.
- pmet_MA-R09577 + 1.4172e-05 prot_Q5EG47 => ADP + phosphoprotein in the cytosol. (No229), encoded by Prkaa1.
- pmet_MA-R09577 + 1.4172e-05 prot_Q8BRK8 => ADP + phosphoprotein in the cytosol. (No230), encoded by Prkaa2.